purine deoxyribonucleosides salvage in an organism or community that the file does not name
Subsystem of genome5 (anttonalberdi/metadeep), a genome-scale metabolic model of an organism or community that the file does not name. It holds 4 reactions and 1 gene.
The model file names no subsystems; reactions are grouped by the subsystem or pathway that their identifiers have in BiGG, VMH, KEGG or MetaCyc, so a group may be only a fragment of its pathway.

reaction | equation | compartment | EC | gene rule | PMID
deoxynucleoside kinase | 2'-deoxyadenosine + ATP -> H+ + dAMP + ADP | cytosol | - | NODE_1_length_395334_cov_14.366799_177 | -
ATP:AMP phosphotransferase | ATP + dAMP <-> ADP + dADP | cytosol | - | - | -
deoxynucleoside kinase | 2'-deoxyguanosine + ATP <-> H+ + dGMP + ADP | cytosol | - | NODE_1_length_395334_cov_14.366799_177 | -
ATP:(d)GMP phosphotransferase | ATP + dGMP <-> ADP + dGDP | cytosol | - | - | -